C5-Branched dibasic acid metabolism - Alteromonas mediterranea DE
KEGG pathway amc00660
Organism: Alteromonas mediterranea DE (Prokaryotes > Bacteria > other Gammaproteobacteria > Alteromonas)
Derived from the reference map by orthology, which does not show that the pathway is active here.
Only part of this genome's gene assignments is listed here.
Class: Metabolism > Carbohydrate metabolism

## Isoleucine biosynthesis, pyruvate => 2-oxobutanoate (module M00535, partly present)
1) Pyruvate => (R)-2-Methylmalate. Reaction R07399.
2) (R)-2-Methylmalate <=> 2-Methylmaleate. (R)-2-Methylmalate <=> 2-Methylmaleate + H2O (R03896, EC 4.2.1.35). Catalysed by 3-isopropylmalate/(R)-2-methylmalate dehydratase large subunit: MADE_1004695; 3-isopropylmalate/(R)-2-methylmalate dehydratase small subunit: leuD (MADE_1004690).
3) 2-Methylmaleate <=> D-erythro-3-Methylmalate. 2-Methylmaleate + H2O <=> D-erythro-3-Methylmalate (R03898, EC 4.2.1.35). Catalysed by 3-isopropylmalate/(R)-2-methylmalate dehydratase large subunit: MADE_1004695; 3-isopropylmalate/(R)-2-methylmalate dehydratase small subunit: leuD.
4) D-erythro-3-Methylmalate <=> 2-Oxobutanoate. 2-Oxobutanoate + CO2 + NADH + H+ <=> D-erythro-3-Methylmalate + NAD+ (R00994, EC 1.1.1.85). Catalysed by 3-isopropylmalate dehydrogenase: MADE_1004700.

## Further reactions
Pyruvate => (S)-2-Acetolactate. (S)-2-Acetolactate + CO2 <=> 2 Pyruvate (R00226, EC 2.2.1.6). Catalysed by acetolactate synthase I/II/III large subunit: MADE_000001023515, MADE_1002790; acetolactate synthase I/III small subunit: ilvH (MADE_1002795).
Itaconate <=> Itaconyl-CoA. ATP + Itaconate + CoA <=> ADP + Orthophosphate + Itaconyl-CoA (R02404, EC 6.2.1.5). Catalysed by succinyl-CoA synthetase beta subunit: sucC (MADE_1009505).
